Biosynthesis of cofactors - Shewanella sp. LZH-2
KEGG pathway shel01240
Organism: Shewanella sp. LZH-2 (Prokaryotes > Bacteria > other Gammaproteobacteria > Shewanella)
Projected from a reference pathway through KEGG orthologs, so not all of it need apply to this organism.
Only part of this genome's gene assignments is listed here.
Class: Pathway map

[Heme biosynthesis, plants and bacteria, glutamate => heme (module M00121, complete in this genome)]
Step 1: L-Glutamate => L-Glutamyl-tRNA(Glu). tRNA(Glu) + L-Glutamate + ATP <=> L-Glutamyl-tRNA(Glu) + Diphosphate + AMP (R05578, EC 6.1.1.17). Catalysed by glutamyl-tRNA synthetase: gltX (JM642_07060).
Step 2: L-Glutamyl-tRNA(Glu) => (S)-4-Amino-5-oxopentanoate. L-Glutamyl-tRNA(Glu) + NADPH + H+ <=> (S)-4-Amino-5-oxopentanoate + tRNA(Glu) + NADP+ (R04109, EC 1.2.1.70). Catalysed by glutamyl-tRNA reductase: hemA (JM642_04125).
Step 3: (S)-4-Amino-5-oxopentanoate => 5-Aminolevulinate. 5-Aminolevulinate <=> (S)-4-Amino-5-oxopentanoate (R02272, EC 5.4.3.8). Catalysed by glutamate-1-semialdehyde 2,1-aminomutase: hemL (JM642_14765).
Step 4: 5-Aminolevulinate => Porphobilinogen. 2 5-Aminolevulinate <=> Porphobilinogen + 2 H2O (R00036, EC 4.2.1.24). Catalysed by porphobilinogen synthase: hemB (JM642_02450), hemB (JM642_09550).
Step 5: Porphobilinogen => Hydroxymethylbilane. 4 Porphobilinogen + H2O <=> Hydroxymethylbilane + 4 Ammonia (R00084, EC 2.5.1.61). Catalysed by hydroxymethylbilane synthase: hemC (JM642_02110).
Step 6: Hydroxymethylbilane => Uroporphyrinogen III. Reaction R03165.
Step 7: Uroporphyrinogen III => Coproporphyrinogen III. Uroporphyrinogen III <=> Coproporphyrinogen III + 4 CO2 (R03197, EC 4.1.1.37). Catalysed by uroporphyrinogen decarboxylase: hemE (JM642_18445).
Step 8: Coproporphyrinogen III => Protoporphyrinogen IX. Coproporphyrinogen III + Oxygen <=> Protoporphyrinogen IX + 2 CO2 + 2 H2O (R03220, EC 1.3.3.3). Catalysed by coproporphyrinogen III oxidase: hemF (JM642_00155). Alternatively: Coproporphyrinogen III + 2 S-Adenosyl-L-methionine <=> Protoporphyrinogen IX + 2 CO2 + 2 L-Methionine + 2 5'-Deoxyadenosine (R06895, EC 1.3.98.3). Catalysed by oxygen-independent coproporphyrinogen III oxidase: hemN (JM642_20100).
Step 9: Protoporphyrinogen IX => Protoporphyrin. Protoporphyrinogen IX + 3 Quinone <=> Protoporphyrin + 3 Hydroquinone (R09489, EC 1.3.5.3). Catalysed by menaquinone-dependent protoporphyrinogen oxidase: hemG (JM642_00090), hemG (JM642_00100), hemG (JM642_04645).
Step 10: Protoporphyrin => Heme. Reaction R00310.

[Thiamine biosynthesis, prokaryotes, AIR (+ DXP/tyrosine) => TMP/TPP (module M00127, complete in this genome)]
Step 1: Sulfur-carrier protein => Adenylyl-[sulfur-carrier protein]. Reaction R07459.
Step 2: Adenylyl-[sulfur-carrier protein] => Thiocarboxy-[sulfur-carrier protein]. [Enzyme]-S-sulfanylcysteine + Adenylyl-[sulfur-carrier protein] + Reduced acceptor <=> AMP + Thiocarboxy-[sulfur-carrier protein] + [Enzyme]-cysteine + Acceptor (R07461, EC 2.8.1.4). Catalysed by tRNA uracil 4-sulfurtransferase: thiI (JM642_13795).
Step 3: New starting compound: L-Tyrosine => Iminoglycine. L-Tyrosine + S-Adenosyl-L-methionine + Reduced acceptor <=> Iminoglycine + 4-Cresol + 5'-Deoxyadenosine + L-Methionine + Acceptor (R10246, EC 4.1.99.19). Catalysed by 2-iminoacetate synthase: hydG (JM642_03830), thiH (JM642_10575).
Step 4: 1-Deoxy-D-xylulose 5-phosphate + Iminoglycine + Thiocarboxy-[sulfur-carrier protein] => 2-[(2R,5Z)-2-Carboxy-4-methylthiazol-5(2H)-ylidene]ethyl phosphate. Reaction R10247.
Step 5: 2-[(2R,5Z)-2-Carboxy-4-methylthiazol-5(2H)-ylidene]ethyl phosphate => 2-(2-Carboxy-4-methylthiazol-5-yl)ethyl phosphate. Reaction R09977.
Step 6: New starting compound: Aminoimidazole ribotide => 4-Amino-2-methyl-5-(phosphooxymethyl)pyrimidine. Aminoimidazole ribotide + S-Adenosyl-L-methionine <=> 4-Amino-2-methyl-5-(phosphooxymethyl)pyrimidine + 5'-Deoxyadenosine + L-Methionine + Formate + CO (R03472, EC 4.1.99.17). Catalysed by phosphomethylpyrimidine synthase: thiC (JM642_10600).
Step 7: 4-Amino-2-methyl-5-(phosphooxymethyl)pyrimidine => 4-Amino-5-hydroxymethyl-2-methylpyrimidine diphosphate. ATP + 4-Amino-2-methyl-5-(phosphooxymethyl)pyrimidine <=> ADP + 4-Amino-5-hydroxymethyl-2-methylpyrimidine diphosphate (R04509, EC 2.7.4.7). Catalysed by hydroxymethylpyrimidine kinase / phosphomethylpyrimidine kinase / thiamine-phosphate diphosphorylase: thiE (JM642_10595).
Step 8: 4-Amino-5-hydroxymethyl-2-methylpyrimidine diphosphate + 2-(2-Carboxy-4-methylthiazol-5-yl)ethyl phosphate => Thiamin monophosphate. 4-Amino-5-hydroxymethyl-2-methylpyrimidine diphosphate + 2-(2-Carboxy-4-methylthiazol-5-yl)ethyl phosphate <=> Thiamin monophosphate + Diphosphate + CO2 (R10712, EC 2.5.1.3). Catalysed by hydroxymethylpyrimidine kinase / phosphomethylpyrimidine kinase / thiamine-phosphate diphosphorylase: thiE.
Step 9: Thiamin monophosphate => Thiamin diphosphate. ATP + Thiamin monophosphate <=> ADP + Thiamin diphosphate (R00617, EC 2.7.4.16). Catalysed by thiamine-monophosphate kinase: thiL (JM642_05585).

[Ubiquinone biosynthesis, prokaryotes, chorismate (+ polyprenyl-PP) => ubiquinol (module M00117, complete in this genome)]
Step 1: Chorismate <=> 4-Hydroxybenzoate. Reaction R01302.
Step 2: 4-Hydroxybenzoate + all-trans-Polyprenyl diphosphate => 4-Hydroxy-3-polyprenylbenzoate. all-trans-Polyprenyl diphosphate + 4-Hydroxybenzoate <=> 4-Hydroxy-3-polyprenylbenzoate + Diphosphate (R05000, EC 2.5.1.39). Catalysed by 4-hydroxybenzoate polyprenyltransferase: ubiA (JM642_18280).
Step 3: 4-Hydroxy-3-polyprenylbenzoate => 2-Polyprenylphenol. 2-Polyprenylphenol + CO2 <=> 4-Hydroxy-3-polyprenylbenzoate (R04985, EC 4.1.1.98). Catalysed by 4-hydroxy-3-polyprenylbenzoate decarboxylase: ubiD (JM642_18115).
Step 4: 2-Polyprenylphenol => 2-Polyprenyl-6-hydroxyphenol. Reaction R08768.
Step 5: 2-Polyprenyl-6-hydroxyphenol => 2-Polyprenyl-6-methoxyphenol. 2-Polyprenyl-6-hydroxyphenol + S-Adenosyl-L-methionine <=> 2-Polyprenyl-6-methoxyphenol + S-Adenosyl-L-homocysteine (R08769, EC 2.1.1.222). Catalysed by 2-polyprenyl-6-hydroxyphenyl methylase / 3-demethylubiquinone-9 3-methyltransferase: ubiG (JM642_10445).
Step 6: 2-Polyprenyl-6-methoxyphenol => 2-Methoxy-6-all-trans-polyprenyl-1,4-benzoquinol. 2-Polyprenyl-6-methoxyphenol + Oxygen <=> 2-Methoxy-6-all-trans-polyprenyl-1,4-benzoquinol + H2O (R12658, EC 1.14.13.-). Catalysed by 2-octaprenyl-6-methoxyphenol hydroxylase: ubiH (JM642_17100).
Step 7: 2-Methoxy-6-all-trans-polyprenyl-1,4-benzoquinol => 5-Methoxy-2-methyl-3-(all-trans-polyprenyl)benzene-1,4-diol. S-Adenosyl-L-methionine + 2-Methoxy-6-all-trans-polyprenyl-1,4-benzoquinol <=> S-Adenosyl-L-homocysteine + 5-Methoxy-2-methyl-3-(all-trans-polyprenyl)benzene-1,4-diol (R09737, EC 2.1.1.201). Catalysed by demethylmenaquinone methyltransferase / 2-methoxy-6-polyprenyl-1,4-benzoquinol methylase: ubiE (JM642_02495).
Step 8: 5-Methoxy-2-methyl-3-(all-trans-polyprenyl)benzene-1,4-diol => 3-Demethylubiquinol. Reaction R12067.
Step 9: 3-Demethylubiquinol => Ubiquinol. S-Adenosyl-L-methionine + 3-Demethylubiquinol <=> S-Adenosyl-L-homocysteine + Ubiquinol (R12657, EC 2.1.1.64). Catalysed by 2-polyprenyl-6-hydroxyphenyl methylase / 3-demethylubiquinone-9 3-methyltransferase: ubiG.

[Pyridoxal phosphate biosynthesis, erythrose-4P => pyridoxal-P (module M00124, complete in this genome)]
Step 1: D-Erythrose 4-phosphate <=> 4-Phospho-D-erythronate. D-Erythrose 4-phosphate + NAD+ + H2O <=> 4-Phospho-D-erythronate + NADH + H+ (R01825, EC 1.2.1.72). Catalysed by D-erythrose 4-phosphate dehydrogenase: epd (JM642_16375).
Step 2: 4-Phospho-D-erythronate <=> 2-Oxo-3-hydroxy-4-phosphobutanoate. Reaction R04210.
Step 3: 2-Oxo-3-hydroxy-4-phosphobutanoate <=> O-Phospho-4-hydroxy-L-threonine. O-Phospho-4-hydroxy-L-threonine + 2-Oxoglutarate <=> 2-Oxo-3-hydroxy-4-phosphobutanoate + L-Glutamate (R05085, EC 2.6.1.52). Catalysed by phosphoserine aminotransferase: serC (JM642_10435).
Step 4: O-Phospho-4-hydroxy-L-threonine => 2-Amino-3-oxo-4-phosphonooxybutyrate. O-Phospho-4-hydroxy-L-threonine + NAD+ <=> 2-Amino-3-oxo-4-phosphonooxybutyrate + NADH + H+ (R05681, EC 1.1.1.262). Catalysed by 4-hydroxythreonine-4-phosphate dehydrogenase: pdxA (JM642_04915).
Step 5: 2-Amino-3-oxo-4-phosphonooxybutyrate => 3-Amino-2-oxopropyl phosphate. 2-Amino-3-oxo-4-phosphonooxybutyrate <=> 3-Amino-2-oxopropyl phosphate + CO2 (R07406, EC 1.1.1.262). Catalysed by 4-hydroxythreonine-4-phosphate dehydrogenase: pdxA.
Step 6: 3-Amino-2-oxopropyl phosphate => Pyridoxine phosphate. 3-Amino-2-oxopropyl phosphate + 1-Deoxy-D-xylulose 5-phosphate <=> Pyridoxine phosphate + Orthophosphate + 2 H2O (R05838, EC 2.6.99.2). Catalysed by pyridoxine 5-phosphate synthase: pdxJ (JM642_14550).
Step 7: Pyridoxine phosphate => Pyridoxal phosphate. Pyridoxine phosphate + Oxygen <=> Hydrogen peroxide + Pyridoxal phosphate (R00278, EC 1.4.3.5). Catalysed by pyridoxamine 5'-phosphate oxidase: pdxH (JM642_07805).

[Riboflavin biosynthesis, plants and bacteria, GTP => riboflavin/FMN/FAD (module M00125, complete in this genome)]
Step 1: GTP => 2,5-Diamino-6-(5-phospho-D-ribosylamino)pyrimidin-4(3H)-one. GTP + 4 H2O <=> Formate + 2,5-Diamino-6-(5-phospho-D-ribosylamino)pyrimidin-4(3H)-one + 2 Orthophosphate (R00425, EC 3.5.4.25). Catalysed by GTP cyclohydrolase II: ribA (JM642_08115); 3,4-dihydroxy 2-butanone 4-phosphate synthase / GTP cyclohydrolase II: JM642_05570.
Step 2: 2,5-Diamino-6-(5-phospho-D-ribosylamino)pyrimidin-4(3H)-one => 5-Amino-6-(5'-phosphoribosylamino)uracil. 2,5-Diamino-6-(5-phospho-D-ribosylamino)pyrimidin-4(3H)-one + H2O <=> 5-Amino-6-(5'-phosphoribosylamino)uracil + Ammonia (R03459, EC 3.5.4.26). Catalysed by diaminohydroxyphosphoribosylaminopyrimidine deaminase / 5-amino-6-(5-phosphoribosylamino)uracil reductase: ribD (JM642_05560).
Step 3: 5-Amino-6-(5'-phosphoribosylamino)uracil => 5-Amino-6-(5'-phospho-D-ribitylamino)uracil. 5-Amino-6-(5'-phospho-D-ribitylamino)uracil + NADP+ <=> 5-Amino-6-(5'-phosphoribosylamino)uracil + NADPH + H+ (R03458, EC 1.1.1.193). Catalysed by diaminohydroxyphosphoribosylaminopyrimidine deaminase / 5-amino-6-(5-phosphoribosylamino)uracil reductase: ribD.
Step 4: 5-Amino-6-(5'-phospho-D-ribitylamino)uracil => 5-Amino-6-(1-D-ribitylamino)uracil. Reaction R07280.
Step 5: New starting compound: D-Ribulose 5-phosphate => L-3,4-Dihydroxybutan-2-one 4-phosphate. D-Ribulose 5-phosphate <=> L-3,4-Dihydroxybutan-2-one 4-phosphate + Formate (R07281, EC 4.1.99.12). Catalysed by 3,4-dihydroxy 2-butanone 4-phosphate synthase: ribB (JM642_00615); 3,4-dihydroxy 2-butanone 4-phosphate synthase / GTP cyclohydrolase II: JM642_05570.
Step 6: 5-Amino-6-(1-D-ribitylamino)uracil + L-3,4-Dihydroxybutan-2-one 4-phosphate => 6,7-Dimethyl-8-(D-ribityl)lumazine. 5-Amino-6-(1-D-ribitylamino)uracil + L-3,4-Dihydroxybutan-2-one 4-phosphate <=> 6,7-Dimethyl-8-(D-ribityl)lumazine + 2 H2O + Orthophosphate (R04457, EC 2.5.1.78). Catalysed by 6,7-dimethyl-8-ribityllumazine synthase: ribE (JM642_05575).
Step 7: 6,7-Dimethyl-8-(D-ribityl)lumazine => Riboflavin. Reaction R00066.
Step 8: Riboflavin => FMN. Reaction R00549.
Step 9: FMN => FAD. Reaction R00161.

[NAD biosynthesis, aspartate => quinolinate => NAD (module M00115, complete in this genome)]
Step 1: L-Aspartate => Iminoaspartate. L-Aspartate + Oxygen <=> Iminoaspartate + Hydrogen peroxide (R00481, EC 1.4.3.16). Catalysed by L-aspartate oxidase: nadB (JM642_14600).
Step 2: Iminoaspartate => Quinolinate. Quinolinate + 2 H2O + Orthophosphate <=> Iminoaspartate + Glycerone phosphate (R04292, EC 2.5.1.72). Catalysed by quinolinate synthase: nadA (JM642_09980).
Step 3: Quinolinate => Nicotinate D-ribonucleotide. Nicotinate D-ribonucleotide + Diphosphate + CO2 <=> Quinolinate + 5-Phospho-alpha-D-ribose 1-diphosphate (R03348, EC 2.4.2.19). Catalysed by nicotinate-nucleotide pyrophosphorylase (carboxylating): nadC (JM642_18515).
Step 4: Nicotinate D-ribonucleotide => Deamino-NAD+. ATP + Nicotinate D-ribonucleotide <=> Diphosphate + Deamino-NAD+ (R03005, EC 2.7.7.18). Catalysed by nicotinate-nucleotide adenylyltransferase: nadD (JM642_15370).
Step 5: Deamino-NAD+ => NAD+. ATP + Deamino-NAD+ + Ammonia <=> AMP + Diphosphate + NAD+ (R00189, EC 6.3.1.5). Catalysed by NAD+ synthase: nadE (JM642_11610).

[Menaquinone biosynthesis, chorismate (+ polyprenyl-PP) => menaquinol (module M00116, complete in this genome)]
Step 1: Chorismate <=> Isochorismate. Reaction R01717.
Step 2: Isochorismate => 2-Succinyl-5-enolpyruvyl-6-hydroxy-3-cyclohexene-1-carboxylate. Reaction R08165.
Step 3: 2-Succinyl-5-enolpyruvyl-6-hydroxy-3-cyclohexene-1-carboxylate => (1R,6R)-6-Hydroxy-2-succinylcyclohexa-2,4-diene-1-carboxylate. 2-Succinyl-5-enolpyruvyl-6-hydroxy-3-cyclohexene-1-carboxylate <=> (1R,6R)-6-Hydroxy-2-succinylcyclohexa-2,4-diene-1-carboxylate + Pyruvate (R08166, EC 4.2.99.20). Catalysed by 2-succinyl-6-hydroxy-2,4-cyclohexadiene-1-carboxylate synthase: menH (JM642_19315).
Step 4: (1R,6R)-6-Hydroxy-2-succinylcyclohexa-2,4-diene-1-carboxylate => 2-Succinylbenzoate. 2-Succinylbenzoate + H2O <=> (1R,6R)-6-Hydroxy-2-succinylcyclohexa-2,4-diene-1-carboxylate (R04031, EC 4.2.1.113). Catalysed by o-succinylbenzoate synthase: menC (JM642_19320).
Step 5: 2-Succinylbenzoate => 2-Succinylbenzoyl-CoA. ATP + 2-Succinylbenzoate + CoA <=> AMP + Diphosphate + 2-Succinylbenzoyl-CoA (R04030, EC 6.2.1.26). Catalysed by o-succinylbenzoate---CoA ligase: menE (JM642_19325).
Step 6: 2-Succinylbenzoyl-CoA => 1,4-Dihydroxy-2-naphthoyl-CoA. Reaction R07263.
Step 7: 1,4-Dihydroxy-2-naphthoyl-CoA => 1,4-Dihydroxy-2-naphthoate. 1,4-Dihydroxy-2-naphthoyl-CoA + H2O <=> 1,4-Dihydroxy-2-naphthoate + CoA (R07262, EC 3.1.2.28). Catalysed by 1,4-dihydroxy-2-naphthoyl-CoA hydrolase: JM642_04805.
Step 8: 1,4-Dihydroxy-2-naphthoate + all-trans-Polyprenyl diphosphate => Demethylmenaquinol. Reaction R10757.
Step 9: Demethylmenaquinol => Menaquinol. Demethylmenaquinol + S-Adenosyl-L-methionine <=> Menaquinol + S-Adenosyl-L-homocysteine (R09736, EC 2.1.1.163). Catalysed by demethylmenaquinone methyltransferase / 2-methoxy-6-polyprenyl-1,4-benzoquinol methylase: ubiE.

[Cobalamin biosynthesis, cobyrinate a,c-diamide => cobalamin (module M00122, complete in this genome)]
Step 1: Cob(II)yrinate a,c diamide => Adenosyl cobyrinate a,c diamide. 2 ATP + 2 Cob(II)yrinate a,c diamide + [Reduced NADPH---hemoprotein reductase] <=> 2 Triphosphate + 2 Adenosyl cobyrinate a,c diamide + [Oxidized NADPH---hemoprotein reductase] (R12184, EC 2.5.1.17). Catalysed by cob(I)alamin adenosyltransferase: cobO (JM642_16020).
Step 2: Adenosyl cobyrinate a,c diamide => Adenosyl cobyrinate hexaamide. Reaction R05225.
Step 3: Adenosyl cobyrinate hexaamide => Adenosyl cobinamide. Reaction R07302.
Step 4: Adenosyl cobinamide => Adenosyl cobinamide phosphate. Adenosyl cobinamide + ATP <=> Adenosyl cobinamide phosphate + ADP (R05221, EC 2.7.1.156). Catalysed by adenosylcobinamide kinase / adenosylcobinamide-phosphate guanylyltransferase: cobU (JM642_16030). Alternatively: Adenosyl cobinamide + GTP <=> Adenosyl cobinamide phosphate + GDP (R06558, EC 2.7.1.156). Catalysed by adenosylcobinamide kinase / adenosylcobinamide-phosphate guanylyltransferase: cobU.
Step 5: Adenosyl cobinamide phosphate => Adenosine-GDP-cobinamide. Adenosyl cobinamide phosphate + GTP <=> Adenosine-GDP-cobinamide + Diphosphate (R05222, EC 2.7.7.62). Catalysed by adenosylcobinamide kinase / adenosylcobinamide-phosphate guanylyltransferase: cobU.
Step 6: New starting compound: Dimethylbenzimidazole => N1-(5-Phospho-alpha-D-ribosyl)-5,6-dimethylbenzimidazole. Nicotinate D-ribonucleotide + Dimethylbenzimidazole <=> Nicotinate + N1-(5-Phospho-alpha-D-ribosyl)-5,6-dimethylbenzimidazole + H+ (R04148, EC 2.4.2.21). Catalysed by nicotinate-nucleotide--dimethylbenzimidazole phosphoribosyltransferase: cobT (JM642_16040).
Step 7: N1-(5-Phospho-alpha-D-ribosyl)-5,6-dimethylbenzimidazole => alpha-Ribazole. Reaction R04594.
Step 8: Adenosine-GDP-cobinamide + alpha-Ribazole => Cobamide coenzyme. Reaction R05223.

[Lipoic acid biosynthesis, plants and bacteria, octanoyl-ACP => dihydrolipoyl-E2/H (module M00881, complete in this genome)]
Step 1: Octanoyl-[acp] => [Lipoyl-carrier protein E2]-N6-octanoyl-L-lysine. Octanoyl-[acp] + Lipoyl-carrier protein E2 <=> [Lipoyl-carrier protein E2]-N6-octanoyl-L-lysine + Acyl-carrier protein (R12427, EC 2.3.1.181). Catalysed by lipoyl(octanoyl) transferase: lipB (JM642_15415).
Step 2: [Lipoyl-carrier protein E2]-N6-octanoyl-L-lysine => Enzyme N6-(dihydrolipoyl)lysine. [Lipoyl-carrier protein E2]-N6-octanoyl-L-lysine + [Fe-S] cluster scaffold protein carrying a [4Fe-4S]2+ cluster + 2 S-Adenosyl-L-methionine + 2 Reduced [2Fe-2S] ferredoxin + 8 H+ <=> Enzyme N6-(dihydrolipoyl)lysine + [Fe-S] cluster scaffold protein + 2 Hydrogen sulfide + 4 Fe2+ + 2 L-Methionine + 2 5'-Deoxyadenosine + 2 Oxidized [2Fe-2S] ferredoxin (R12423, EC 2.8.1.8). Catalysed by lipoyl synthase: lipA (JM642_15420).
Step 3: From the substrate of step 1: Octanoyl-[acp] => [Glycine cleavage system H]-N6-octanoyl-L-lysine. Octanoyl-[acp] + Glycine cleavage system H <=> [Glycine cleavage system H]-N6-octanoyl-L-lysine + Acyl-carrier protein (R12428, EC 2.3.1.181). Catalysed by lipoyl(octanoyl) transferase: lipB.
Step 4: [Glycine cleavage system H]-N6-octanoyl-L-lysine => Dihydrolipoylprotein. [Glycine cleavage system H]-N6-octanoyl-L-lysine + [Fe-S] cluster scaffold protein carrying a [4Fe-4S]2+ cluster + 2 S-Adenosyl-L-methionine + 2 Reduced [2Fe-2S] ferredoxin + 8 H+ <=> Dihydrolipoylprotein + [Fe-S] cluster scaffold protein + 2 Hydrogen sulfide + 4 Fe2+ + 2 L-Methionine + 2 5'-Deoxyadenosine + 2 Oxidized [2Fe-2S] ferredoxin (R12424, EC 2.8.1.8). Catalysed by lipoyl synthase: lipA.

[Adenine ribonucleotide biosynthesis, IMP => ADP,ATP (module M00049, complete in this genome)]
Step 1: IMP => N6-(1,2-Dicarboxyethyl)-AMP. Reaction R01135.
Step 2: N6-(1,2-Dicarboxyethyl)-AMP => AMP. N6-(1,2-Dicarboxyethyl)-AMP <=> Fumarate + AMP (R01083, EC 4.3.2.2). Catalysed by adenylosuccinate lyase: purB (JM642_08755).
Step 3: AMP => ADP. ATP + AMP <=> 2 ADP (R00127, EC 2.7.4.3). Catalysed by adenylate kinase: adk (JM642_11625).
Step 4: ADP => ATP. ATP + NDP <=> ADP + Nucleoside triphosphate (R00331, EC 2.7.4.6). Catalysed by nucleoside-diphosphate kinase: ndk (JM642_09480).

[Biotin biosynthesis, pimeloyl-ACP/CoA => biotin (module M00123, complete in this genome)]
Step 1: Pimeloyl-[acyl-carrier protein] => 8-Amino-7-oxononanoate. Reaction R10124.
Step 2: New starting compound: Pimeloyl-CoA => 8-Amino-7-oxononanoate. Reaction R03210.
Step 3: 8-Amino-7-oxononanoate => 7,8-Diaminononanoate. S-Adenosyl-L-methionine + 8-Amino-7-oxononanoate <=> S-Adenosyl-4-methylthio-2-oxobutanoate + 7,8-Diaminononanoate (R03231, EC 2.6.1.62). Catalysed by adenosylmethionine---8-amino-7-oxononanoate aminotransferase: bioA (JM642_08535).
Step 4: 7,8-Diaminononanoate => Dethiobiotin. ATP + 7,8-Diaminononanoate + CO2 <=> ADP + Orthophosphate + Dethiobiotin (R03182, EC 6.3.3.3). Catalysed by dethiobiotin synthetase: bioD (JM642_08555).
Step 5: Dethiobiotin => Biotin. Dethiobiotin + Sulfur donor + 2 S-Adenosyl-L-methionine + 2 e- + 2 H+ <=> Biotin + 2 L-Methionine + 2 5'-Deoxyadenosine (R01078, EC 2.8.1.6). Catalysed by biotin synthase: hydE (JM642_03820), bioB (JM642_08540).

[Glutathione biosynthesis, glutamate => glutathione (module M00118, complete in this genome)]
Step 1: L-Glutamate => gamma-L-Glutamyl-L-cysteine. ATP + L-Glutamate + L-Cysteine <=> ADP + Orthophosphate + gamma-L-Glutamyl-L-cysteine (R00894, EC 6.3.2.2). Catalysed by glutamate---cysteine ligase: JM642_05195.
Step 2: gamma-L-Glutamyl-L-cysteine => Glutathione. ATP + gamma-L-Glutamyl-L-cysteine + Glycine <=> ADP + Orthophosphate + Glutathione (R00497, EC 6.3.2.3). Catalysed by glutathione synthase: gshB (JM642_16880).

[Tetrahydrofolate biosynthesis, mediated by ribA and trpF, GTP => THF (module M00840, partly present)]
Step 1: GTP => 2,5-Diamino-6-(5-phospho-D-ribosylamino)pyrimidin-4(3H)-one. Reaction R00425 (ribA, JM642_05570), as in step 1 of module M00125.
Step 2: 2,5-Diamino-6-(5-phospho-D-ribosylamino)pyrimidin-4(3H)-one => Dihydroneopterin phosphate. Reaction R11072.
Step 3: Dihydroneopterin phosphate => 7,8-Dihydroneopterin. Reaction R04621.
Step 4: 7,8-Dihydroneopterin => 6-(Hydroxymethyl)-7,8-dihydropterin. 7,8-Dihydroneopterin <=> Glycolaldehyde + 6-(Hydroxymethyl)-7,8-dihydropterin (R03504, EC 4.1.2.25). Catalysed by 7,8-dihydroneopterin aldolase/epimerase/oxygenase: folB (JM642_14815).
Step 5: 6-(Hydroxymethyl)-7,8-dihydropterin => 6-Hydroxymethyl-7,8-dihydropterin diphosphate. ATP + 6-(Hydroxymethyl)-7,8-dihydropterin <=> AMP + 6-Hydroxymethyl-7,8-dihydropterin diphosphate (R03503, EC 2.7.6.3). Catalysed by 2-amino-4-hydroxy-6-hydroxymethyldihydropteridine diphosphokinase: folK (JM642_14810), folK (JM642_16715).
Step 6: From the product of step 4: 6-(Hydroxymethyl)-7,8-dihydropterin => Dihydropteroate. 6-(Hydroxymethyl)-7,8-dihydropterin + 4-Aminobenzoate <=> Dihydropteroate + H2O (R03066, EC 2.5.1.15). Catalysed by dihydropteroate synthase: folP (JM642_15210).
Step 7: From the product of step 5: 6-Hydroxymethyl-7,8-dihydropterin diphosphate => Dihydropteroate. 6-Hydroxymethyl-7,8-dihydropterin diphosphate + 4-Aminobenzoate <=> Diphosphate + Dihydropteroate (R03067, EC 2.5.1.15). Catalysed by dihydropteroate synthase: folP.
Step 8: Dihydropteroate => Dihydrofolate. ATP + Dihydropteroate + L-Glutamate <=> ADP + Orthophosphate + Dihydrofolate (R02237, EC 6.3.2.12, 6.3.2.17). Catalysed by dihydrofolate synthase / folylpolyglutamate synthase: folC (JM642_07400).
Step 9: Dihydrofolate <=> Tetrahydrofolate. Tetrahydrofolate + NAD+ <=> Dihydrofolate + NADH + H+ (R00936, EC 1.5.1.3). Catalysed by dihydrofolate reductase: folA (JM642_04885). Alternatively: Tetrahydrofolate + NADP+ <=> Dihydrofolate + NADPH + H+ (R00939, EC 1.5.1.3). Catalysed by dihydrofolate reductase: folA.

[De novo pyrimidine biosynthesis, glutamine (+ PRPP) => UMP (module M00051, partly present)]
Step 1: L-Glutamine => Carbamoyl phosphate. 2 ATP + L-Glutamine + HCO3- + H2O <=> 2 ADP + Orthophosphate + L-Glutamate + Carbamoyl phosphate (R00575, EC 6.3.5.5). Catalysed by carbamoyl-phosphate synthase large subunit: carB (JM642_15510); carbamoyl-phosphate synthase small subunit: carA (JM642_15515).
Step 2: Carbamoyl phosphate => N-Carbamoyl-L-aspartate. Reaction R01397.
Step 3: N-Carbamoyl-L-aspartate => (S)-Dihydroorotate. (S)-Dihydroorotate + H2O <=> N-Carbamoyl-L-aspartate (R01993, EC 3.5.2.3). Catalysed by dihydroorotase: pyrC (JM642_15950).
Step 4: (S)-Dihydroorotate => Orotate. (S)-Dihydroorotate + Quinone <=> Orotate + Hydroquinone (R01868, EC 1.3.5.2). Catalysed by dihydroorotate dehydrogenase: pyrD (JM642_08965).
Step 5: Orotate + 5-Phospho-alpha-D-ribose 1-diphosphate => Orotidine 5'-phosphate. Orotidine 5'-phosphate + Diphosphate <=> Orotate + 5-Phospho-alpha-D-ribose 1-diphosphate (R01870, EC 2.4.2.10). Catalysed by orotate phosphoribosyltransferase: pyrE (JM642_02180).
Step 6: Orotidine 5'-phosphate => UMP. Orotidine 5'-phosphate <=> UMP + CO2 (R00965, EC 4.1.1.23). Catalysed by orotidine-5'-phosphate decarboxylase: pyrF (JM642_10380).

[Molybdenum cofactor biosynthesis, GTP => molybdenum cofactor (module M00880, partly present)]
Step 1: GTP => (8S)-3',8-Cyclo-7,8-dihydroguanosine 5'-triphosphate. GTP + S-Adenosyl-L-methionine + Reduced acceptor <=> (8S)-3',8-Cyclo-7,8-dihydroguanosine 5'-triphosphate + 5'-Deoxyadenosine + L-Methionine + Acceptor (R09394, EC 4.1.99.22). Catalysed by GTP 3',8-cyclase: moaA (JM642_01545), moaA (JM642_19950).
Step 2: (8S)-3',8-Cyclo-7,8-dihydroguanosine 5'-triphosphate => Precursor Z. (8S)-3',8-Cyclo-7,8-dihydroguanosine 5'-triphosphate + H2O <=> Precursor Z + Diphosphate (R11372, EC 4.6.1.17). Catalysed by cyclic pyranopterin monophosphate synthase: moaC (JM642_01550).
Step 3: Precursor Z => Molybdopterin. Precursor Z + 2 Thiocarboxy-[sulfur-carrier protein] <=> Molybdopterin + 2 Sulfur-carrier protein (R09395, EC 2.8.1.12). Catalysed by molybdopterin synthase catalytic subunit: moaE (JM642_01560).
Step 4: Molybdopterin => Adenylated molybdopterin. ATP + Molybdopterin <=> Diphosphate + Adenylated molybdopterin (R09726, EC 2.7.7.75). Catalysed by molybdopterin adenylyltransferase: mog (JM642_00300).
Step 5: Adenylated molybdopterin => Molybdoenzyme molybdenum cofactor. Reaction R09735.

[Pyrimidine ribonucleotide biosynthesis, UMP => UDP/UTP,CDP/CTP (module M00052, partly present)]
Step 1: UMP <=> UDP. ATP + UMP <=> ADP + UDP (R00158, EC 2.7.4.22). Catalysed by uridylate kinase: pyrH (JM642_13380).
Step 2: UDP <=> UTP. ATP + UDP <=> ADP + UTP (R00156, EC 2.7.4.6). Catalysed by nucleoside-diphosphate kinase: ndk.
Step 3: UTP => CTP. Reaction R00571 or R00573.
Step 4: CTP <=> CDP. ATP + CDP <=> ADP + CTP (R00570, EC 2.7.4.6). Catalysed by nucleoside-diphosphate kinase: ndk.

[C1-unit interconversion, prokaryotes (module M00140, partly present)]
Step 1: Tetrahydrofolate => 5,10-Methylenetetrahydrofolate. 5,10-Methylenetetrahydrofolate + Glycine + H2O <=> Tetrahydrofolate + L-Serine (R00945, EC 2.1.2.1). Catalysed by glycine hydroxymethyltransferase: JM642_05550.
Step 2: 5,10-Methylenetetrahydrofolate <=> 5,10-Methenyltetrahydrofolate. 5,10-Methylenetetrahydrofolate + NADP+ <=> 5,10-Methenyltetrahydrofolate + NADPH (R01220, EC 1.5.1.5). Catalysed by methylenetetrahydrofolate dehydrogenase (NADP+) / methenyltetrahydrofolate cyclohydrolase: folD (JM642_12685).
Step 3: 5,10-Methenyltetrahydrofolate <=> 10-Formyltetrahydrofolate. 5,10-Methenyltetrahydrofolate + H2O <=> 10-Formyltetrahydrofolate + H+ (R01655, EC 3.5.4.9). Catalysed by methylenetetrahydrofolate dehydrogenase (NADP+) / methenyltetrahydrofolate cyclohydrolase: folD.
Step 4: 10-Formyltetrahydrofolate => Tetrahydrofolate. Reaction R00943.

[Further reactions]
- Uroporphyrinogen III => Precorrin 2. 2 S-Adenosyl-L-methionine + Uroporphyrinogen III <=> 2 S-Adenosyl-L-homocysteine + Precorrin 2 (R03194, EC 2.1.1.107). Catalysed by uroporphyrin-III C-methyltransferase: cobA (JM642_04615).
- Malonyl-[acyl-carrier protein] => Malonyl-[acp] methyl ester. S-Adenosyl-L-methionine + Malonyl-[acyl-carrier protein] <=> S-Adenosyl-L-homocysteine + Malonyl-[acp] methyl ester (R09543, EC 2.1.1.197). Catalysed by malonyl-CoA O-methyltransferase: bioC (JM642_08550).
- 3-Hydroxyglutaryl-[acp] methyl ester => Enoylglutaryl-[acp] methyl ester. 3-Hydroxyglutaryl-[acp] methyl ester <=> Enoylglutaryl-[acp] methyl ester + H2O (R10117, EC 4.2.1.59). Catalysed by 3-hydroxyacyl-[acyl-carrier-protein] dehydratase: fabZ (JM642_13335).
- 3-Hydroxypimeloyl-[acp] methyl ester => Enoylpimeloyl-[acp] methyl ester. 3-Hydroxypimeloyl-[acp] methyl ester <=> Enoylpimeloyl-[acp] methyl ester + H2O (R10121, EC 4.2.1.59). Catalysed by 3-hydroxyacyl-[acyl-carrier-protein] dehydratase: fabZ.
- Pimeloyl-[acyl-carrier protein] methyl ester => Pimeloyl-[acyl-carrier protein]. Pimeloyl-[acyl-carrier protein] methyl ester + H2O <=> Pimeloyl-[acyl-carrier protein] + Methanol (R09725, EC 3.1.1.85). Catalysed by pimeloyl-[acyl-carrier protein] methyl ester esterase: bioH (JM642_19540).
- D-Glucose 1-phosphate => UDP-glucose. UTP + D-Glucose 1-phosphate <=> Diphosphate + UDP-glucose (R00289, EC 2.7.7.9). Catalysed by UTP--glucose-1-phosphate uridylyltransferase: galU (JM642_13225).
- 3-Methyl-2-oxobutanoic acid => 2-Dehydropantoate. 5,10-Methylenetetrahydrofolate + 3-Methyl-2-oxobutanoic acid + H2O <=> Tetrahydrofolate + 2-Dehydropantoate (R01226, EC 2.1.2.11). Catalysed by 3-methyl-2-oxobutanoate hydroxymethyltransferase: panB (JM642_16720).
- Pantetheine 4'-phosphate => Dephospho-CoA. ATP + Pantetheine 4'-phosphate <=> Diphosphate + Dephospho-CoA (R03035, EC 2.7.7.3). Catalysed by pantetheine-phosphate adenylyltransferase: coaD (JM642_19995).
- Dephospho-CoA => CoA. ATP + Dephospho-CoA <=> ADP + CoA (R00130, EC 2.7.1.24). Catalysed by dephospho-CoA kinase: coaE (JM642_18545).
- 8-Amino-7-(carboxyamino)nonanoate => Dethiobiotin. 8-Amino-7-(carboxyamino)nonanoate + ATP <=> Dethiobiotin + ADP + Orthophosphate (R12934, EC 6.3.3.3). Catalysed by dethiobiotin synthetase: bioD.
- Chorismate => 4-Amino-4-deoxychorismate. Chorismate + L-Glutamine <=> 4-Amino-4-deoxychorismate + L-Glutamate (R01716, EC 2.6.1.85). Catalysed by para-aminobenzoate synthetase component I: pabB (JM642_11525).
- 4-Amino-4-deoxychorismate => 4-Aminobenzoate. 4-Amino-4-deoxychorismate <=> 4-Aminobenzoate + Pyruvate (R05553, EC 4.1.3.38). Catalysed by 4-amino-4-deoxychorismate lyase: pabC (JM642_08855).
- GTP => 7,8-Dihydroneopterin 3'-triphosphate. GTP + H2O <=> 7,8-Dihydroneopterin 3'-triphosphate + Formate (R00424, EC 3.5.4.16). Catalysed by GTP cyclohydrolase IA: folE (JM642_02185).
- 4-Methyl-5-(2-phosphooxyethyl)thiazole + 4-Amino-5-hydroxymethyl-2-methylpyrimidine diphosphate => Thiamin monophosphate. 4-Amino-5-hydroxymethyl-2-methylpyrimidine diphosphate + 4-Methyl-5-(2-phosphooxyethyl)thiazole <=> Diphosphate + Thiamin monophosphate (R03223, EC 2.5.1.3). Catalysed by hydroxymethylpyrimidine kinase / phosphomethylpyrimidine kinase / thiamine-phosphate diphosphorylase: thiE.
- NAD+ => NADP+. ATP + NAD+ <=> ADP + NADP+ (R00104, EC 2.7.1.23). Catalysed by NAD+ kinase: nadK (JM642_13830).
- Dihydrofolate <=> Folate. Dihydrofolate + NAD+ <=> Folate + NADH + H+ (R02235, EC 1.5.1.3). Catalysed by dihydrofolate reductase: folA.
- Folate => Tetrahydrofolate. Tetrahydrofolate + 2 NAD+ <=> Folate + 2 NADH + 2 H+ (R00937, EC 1.5.1.3). Catalysed by dihydrofolate reductase: folA.
- Tetrahydrofolate <=> THF-L-glutamate. ATP + Tetrahydrofolate + L-Glutamate <=> ADP + Orthophosphate + THF-L-glutamate (R00942, EC 6.3.2.17). Catalysed by dihydrofolate synthase / folylpolyglutamate synthase: folC.
- Folate => Tetrahydrofolate. Tetrahydrofolate + 2 NADP+ <=> Folate + 2 NADPH + 2 H+ (R00940, EC 1.5.1.3). Catalysed by dihydrofolate reductase: folA.
- Dihydrofolate <=> Folate. Dihydrofolate + NADP+ <=> Folate + NADPH + H+ (R02236, EC 1.5.1.3). Catalysed by dihydrofolate reductase: folA.
- 4-Amino-5-hydroxymethyl-2-methylpyrimidine => 4-Amino-2-methyl-5-(phosphooxymethyl)pyrimidine. ATP + 4-Amino-5-hydroxymethyl-2-methylpyrimidine <=> ADP + 4-Amino-2-methyl-5-(phosphooxymethyl)pyrimidine (R03471, EC 2.7.1.49). Catalysed by hydroxymethylpyrimidine kinase / phosphomethylpyrimidine kinase / thiamine-phosphate diphosphorylase: thiE.
- Enzyme N6-(dihydrolipoyl)lysine <=> Enzyme N6-(lipoyl)lysine. Enzyme N6-(dihydrolipoyl)lysine + NAD+ <=> Enzyme N6-(lipoyl)lysine + NADH + H+ (R07618, EC 1.8.1.4). Catalysed by dihydrolipoyl dehydrogenase: lpdA (JM642_18485).
- Cob(I)alamin => Cobamide coenzyme. ATP + Cob(I)alamin <=> Triphosphate + Cobamide coenzyme (R01492, EC 2.5.1.17). Catalysed by cob(I)alamin adenosyltransferase: cobO.
- 7,8-Dihydrobiopterin => Tetrahydrobiopterin. Tetrahydrobiopterin + NADP+ <=> 7,8-Dihydrobiopterin + NADPH + H+ (R11765, EC 1.5.1.3). Catalysed by dihydrofolate reductase: folA.
- THF-polyglutamate <=> THF-polyglutamate. ATP + THF-polyglutamate(n) + L-Glutamate <=> ADP + Orthophosphate + THF-polyglutamate(n+1) (R04241, EC 6.3.2.17). Catalysed by dihydrofolate synthase / folylpolyglutamate synthase: folC.

[Modules complete in this genome]
- Riboflavin biosynthesis, plants and bacteria, GTP => riboflavin/FMN/FAD (M00125)
- Thiamine biosynthesis, prokaryotes, AIR (+ DXP/tyrosine) => TMP/TPP (M00127)
- Adenine ribonucleotide biosynthesis, IMP => ADP,ATP (M00049)
- NAD biosynthesis, aspartate => quinolinate => NAD (M00115)
- Menaquinone biosynthesis, chorismate (+ polyprenyl-PP) => menaquinol (M00116)
- Ubiquinone biosynthesis, prokaryotes, chorismate (+ polyprenyl-PP) => ubiquinol (M00117)
- Glutathione biosynthesis, glutamate => glutathione (M00118)
- Coenzyme A biosynthesis, pantothenate => CoA (M00120)
- Heme biosynthesis, plants and bacteria, glutamate => heme (M00121)
- Cobalamin biosynthesis, cobyrinate a,c-diamide => cobalamin (M00122)
- Biotin biosynthesis, pimeloyl-ACP/CoA => biotin (M00123)
- Pyridoxal phosphate biosynthesis, erythrose-4P => pyridoxal-P (M00124)
- Lipoic acid biosynthesis, plants and bacteria, octanoyl-ACP => dihydrolipoyl-E2/H (M00881)
